The Consensus Genome-Scale Metabolic Model of Yeast (hongzhonglu/digital_cell_course): Fatty acid degradation
Organism: Saccharomyces cerevisiae S288C
26 reactions and 4 genes.

reaction | equation | compartment | EC | gene rule | PMID
r_0103: acetyl-CoA C-acetyltransferase | 2 acetyl-CoA <-> acetoacetyl-CoA + CoA | cytoplasm | 2.3.1.9 | ERG10 [YPL028W] | -
r_0104: acetyl-CoA C-acetyltransferase | 2 acetyl-CoA <-> acetoacetyl-CoA + CoA | mitochondrion | 2.3.1.9 | ERG10 [YPL028W] | -
r_0125: acyl-CoA oxidase (tetradecanoyl-CoA) | myristoyl-CoA + oxygen -> hydrogen peroxide + trans-tetradec-2-enoyl-CoA | peroxisome | 1.3.3.6 | POX1 [YGL205W] | -
r_2250: 2-enoyl-CoA hydratase (3-hydroxytetradecanoyl-CoA) | H2O + trans-tetradec-2-enoyl-CoA -> (S)-3-hydroxytetradecanoyl-CoA | peroxisome | 1.1.1.n12, 4.2.1.119 | FOX2 [YKR009C] | 12697341
r_0057: 3-hydroxyacyl-CoA dehydrogenase (3-oxotetradecanoyl-CoA) | (S)-3-hydroxytetradecanoyl-CoA + NAD -> 3-oxotetradecanoyl-CoA + H+ + NADH | peroxisome | 1.1.1.n12, 4.2.1.119 | FOX2 [YKR009C] | -
r_0105: acetyl-CoA C-acyltransferase (lauroyl-CoA) | 3-oxotetradecanoyl-CoA + CoA -> acetyl-CoA + lauroyl-CoA | peroxisome | 2.3.1.16 | POT1 [YIL160C] | -
r_0121: acyl-CoA oxidase (dodecanoyl-CoA) | lauroyl-CoA + oxygen -> hydrogen peroxide + trans-dodec-2-enoyl-CoA | peroxisome | 1.3.3.6 | POX1 [YGL205W] | -
r_2249: 2-enoyl-CoA hydratase (3-hydroxydodecanoyl-CoA) | H2O + trans-dodec-2-enoyl-CoA -> (R)-3-hydroxylauroyl-CoA | peroxisome | 1.1.1.n12, 4.2.1.119 | FOX2 [YKR009C] | 12697341
r_2267: 3-hydroxyacyl-CoA dehydrogenase (3-oxododecanoyl-CoA) | (R)-3-hydroxylauroyl-CoA + NAD -> 3-oxolauroyl-CoA + H+ + NADH | peroxisome | 1.1.1.n12, 4.2.1.119 | FOX2 [YKR009C] | 12697341
r_0107: acetyl-CoA C-acyltransferase (decanoyl-CoA) | 3-oxolauroyl-CoA + CoA -> acetyl-CoA + decanoyl-CoA | peroxisome | 2.3.1.16 | POT1 [YIL160C] | -
r_0120: acyl-CoA oxidase (decanoyl-CoA) | decanoyl-CoA + oxygen -> hydrogen peroxide + trans-dec-2-enoyl-CoA | peroxisome | 1.3.3.6 | POX1 [YGL205W] | -
r_2248: 2-enoyl-CoA hydratase (3-hydroxydecanoyl-CoA) | H2O + trans-dec-2-enoyl-CoA -> (R)-3-hydroxydecanoyl-CoA | peroxisome | 1.1.1.n12, 4.2.1.119 | FOX2 [YKR009C] | 12697341
r_2266: 3-hydroxyacyl-CoA dehydrogenase (3-oxodecanoyl-CoA) | (R)-3-hydroxydecanoyl-CoA + NAD -> 3-oxodecanoyl-CoA + H+ + NADH | peroxisome | 1.1.1.n12, 4.2.1.119 | FOX2 [YKR009C] | 12697341
r_0106: acetyl-CoA C-acyltransferase (octanoyl-CoA) | 3-oxodecanoyl-CoA + CoA -> acetyl-CoA + octanoyl-CoA | peroxisome | 2.3.1.16 | POT1 [YIL160C] | -
r_2238: acyl-CoA oxidase (octanoyl-CoA) | octanoyl-CoA + oxygen -> hydrogen peroxide + trans-oct-2-enoyl-CoA | peroxisome | 1.3.3.6 | POX1 [YGL205W] | 12697341
r_2256: 2-enoyl-CoA hydratase (3-hydroxyoctanoyl-CoA) | 4 H+ + H2O + trans-oct-2-enoyl-CoA -> (R)-3-hydroxyoctanoyl-CoA | peroxisome | 1.1.1.n12, 4.2.1.119 | FOX2 [YKR009C] | 12697341
r_2273: 3-hydroxyacyl-CoA dehydrogenase (3-oxooctanoyl-CoA) | NAD + (R)-3-hydroxyoctanoyl-CoA -> H+ + NADH + 3-oxooctanoyl-CoA | peroxisome | 1.1.1.n12, 4.2.1.119 | FOX2 [YKR009C] | 12697341
r_2285: acetyl-CoA C-acyltransferase (hexanoyl-CoA) | CoA + 3-oxooctanoyl-CoA -> acetyl-CoA + hexanoyl-CoA | peroxisome | 2.3.1.16 | POT1 [YIL160C] | 12697341
r_2237: acyl-CoA oxidase (hexanoyl-CoA) | oxygen + hexanoyl-CoA -> hydrogen peroxide + trans-hex-2-enoyl-CoA | peroxisome | 1.3.3.6 | POX1 [YGL205W] | 12697341
r_2255: 2-enoyl-CoA hydratase (3-hydroxyhexanoyl-CoA) | H2O + trans-hex-2-enoyl-CoA -> (R)-3-hydroxyhexanoyl-CoA | peroxisome | 1.1.1.n12, 4.2.1.119 | FOX2 [YKR009C] | 12697341
r_2272: 3-hydroxyacyl-CoA dehydrogenase (3-oxohexanoyl-CoA) | NAD + (R)-3-hydroxyhexanoyl-CoA -> H+ + NADH + 3-oxohexanoyl-CoA | peroxisome | 1.1.1.n12, 4.2.1.119 | FOX2 [YKR009C] | 12697341
r_2284: acetyl-CoA C-acyltransferase (butanoyl-CoA) | CoA + 3-oxohexanoyl-CoA -> acetyl-CoA + butanoyl-CoA | peroxisome | 2.3.1.16 | POT1 [YIL160C] | 12697341
r_2236: acyl-CoA oxidase (butanoyl-CoA) | oxygen + butanoyl-CoA -> hydrogen peroxide + but-2-enoyl-CoA | peroxisome | 1.3.3.6 | POX1 [YGL205W] | 12697341
r_2254: 2-enoyl-CoA hydratase (3-hydroxybutanoyl-CoA) | H2O + but-2-enoyl-CoA -> 4 H+ + (R)-3-hydroxybutanoyl-CoA | peroxisome | 1.1.1.n12, 4.2.1.119 | FOX2 [YKR009C] | 12697341
r_2271: 3-hydroxyacyl-CoA dehydrogenase (3-oxobutanoyl-CoA) | NAD + (R)-3-hydroxybutanoyl-CoA -> H+ + NADH + acetoacetyl-CoA | peroxisome | 1.1.1.n12, 4.2.1.119 | FOX2 [YKR009C] | 12697341
r_2283: acetyl-CoA C-acyltransferase (acetyl-CoA) | CoA + acetoacetyl-CoA -> 2 acetyl-CoA | peroxisome | 2.3.1.16 | POT1 [YIL160C] | 12697341

Genes: FOX2, ERG10, POT1, POX1